A KEGG organism pathway
Organism: Erigeron canadensis (horseweed) (Eukaryotes > Plants > Eudicots > Daisy family) (part 1 of 2)
The steps and any description are KEGG's general ones. This genome's genes are matched to them by orthology.

## Reaction sequence 1
(1) L-Glutamate => L-Glutamyl-tRNA(Glu). tRNA(Glu) + L-Glutamate + ATP <=> L-Glutamyl-tRNA(Glu) + Diphosphate + AMP (R05578, EC 6.1.1.17). Catalysed by glutamyl-tRNA synthetase: 122581315, 122584710.
(2) L-Glutamyl-tRNA(Glu) => (S)-4-Amino-5-oxopentanoate. L-Glutamyl-tRNA(Glu) + NADPH + H+ <=> (S)-4-Amino-5-oxopentanoate + tRNA(Glu) + NADP+ (R04109, EC 1.2.1.70). Catalysed by glutamyl-tRNA reductase: 122601928, 122611084.
(3) (S)-4-Amino-5-oxopentanoate => 5-Aminolevulinate. 5-Aminolevulinate <=> (S)-4-Amino-5-oxopentanoate (R02272, EC 5.4.3.8). Catalysed by glutamate-1-semialdehyde 2,1-aminomutase: 122606918.
(4) 5-Aminolevulinate => Porphobilinogen. 2 5-Aminolevulinate <=> Porphobilinogen + 2 H2O (R00036, EC 4.2.1.24). Catalysed by porphobilinogen synthase: 122579274.
(5) Porphobilinogen => Hydroxymethylbilane. 4 Porphobilinogen + H2O <=> Hydroxymethylbilane + 4 Ammonia (R00084, EC 2.5.1.61). Catalysed by hydroxymethylbilane synthase: 122582447.
(6) Hydroxymethylbilane => Uroporphyrinogen III. Hydroxymethylbilane <=> Uroporphyrinogen III + H2O (R03165, EC 4.2.1.75). Catalysed by uroporphyrinogen-III synthase: 122589860, 122608906.
(7) Uroporphyrinogen III => Coproporphyrinogen III. Uroporphyrinogen III <=> Coproporphyrinogen III + 4 CO2 (R03197, EC 4.1.1.37). Catalysed by uroporphyrinogen decarboxylase: 122581162, 122592885.
(8) Coproporphyrinogen III => Protoporphyrinogen IX. Coproporphyrinogen III + Oxygen <=> Protoporphyrinogen IX + 2 CO2 + 2 H2O (R03220, EC 1.3.3.3). Catalysed by coproporphyrinogen III oxidase: 122600183.
(9) Protoporphyrinogen IX => Protoporphyrin. Protoporphyrinogen IX + 3 Oxygen <=> Protoporphyrin + 3 Hydrogen peroxide (R03222, EC 1.3.3.4). Catalysed by protoporphyrinogen/coproporphyrinogen III oxidase: 122587076, 122607292.
(10) Protoporphyrin => Heme. Protoporphyrin + Fe2+ <=> Heme + 2 H+ (R00310, EC 4.98.1.1). Catalysed by protoporphyrin/coproporphyrin ferrochelatase: 122599299, 122603343, 122607438.

## Reaction sequence 2 (genes listed for only part of it)
(1) Chorismate <=> Isochorismate (R01717, EC 5.4.4.2). Catalysed by menaquinone-specific isochorismate synthase: 122608011; isochorismate synthase / 2-succinyl-5-enolpyruvyl-6-hydroxy-3-cyclohexene-1-carboxylate synthase / 2-succinyl-6-hydroxy-2,4-cyclohexadiene-1-carboxylate synthase / o-succinylbenzoate synthase: 122595173.
(2) Isochorismate => 2-Succinyl-5-enolpyruvyl-6-hydroxy-3-cyclohexene-1-carboxylate. Isochorismate + 2-Oxoglutarate <=> 2-Succinyl-5-enolpyruvyl-6-hydroxy-3-cyclohexene-1-carboxylate + CO2 (R08165, EC 2.2.1.9). Catalysed by isochorismate synthase / 2-succinyl-5-enolpyruvyl-6-hydroxy-3-cyclohexene-1-carboxylate synthase / 2-succinyl-6-hydroxy-2,4-cyclohexadiene-1-carboxylate synthase / o-succinylbenzoate synthase: 122595173.
(3) 2-Succinyl-5-enolpyruvyl-6-hydroxy-3-cyclohexene-1-carboxylate => (1R,6R)-6-Hydroxy-2-succinylcyclohexa-2,4-diene-1-carboxylate. 2-Succinyl-5-enolpyruvyl-6-hydroxy-3-cyclohexene-1-carboxylate <=> (1R,6R)-6-Hydroxy-2-succinylcyclohexa-2,4-diene-1-carboxylate + Pyruvate (R08166, EC 4.2.99.20). Catalysed by isochorismate synthase / 2-succinyl-5-enolpyruvyl-6-hydroxy-3-cyclohexene-1-carboxylate synthase / 2-succinyl-6-hydroxy-2,4-cyclohexadiene-1-carboxylate synthase / o-succinylbenzoate synthase: 122595173.
(4) (1R,6R)-6-Hydroxy-2-succinylcyclohexa-2,4-diene-1-carboxylate => 2-Succinylbenzoate. 2-Succinylbenzoate + H2O <=> (1R,6R)-6-Hydroxy-2-succinylcyclohexa-2,4-diene-1-carboxylate (R04031, EC 4.2.1.113). Catalysed by isochorismate synthase / 2-succinyl-5-enolpyruvyl-6-hydroxy-3-cyclohexene-1-carboxylate synthase / 2-succinyl-6-hydroxy-2,4-cyclohexadiene-1-carboxylate synthase / o-succinylbenzoate synthase: 122595173.
(5) 2-Succinylbenzoate => 2-Succinylbenzoyl-CoA. ATP + 2-Succinylbenzoate + CoA <=> AMP + Diphosphate + 2-Succinylbenzoyl-CoA (R04030, EC 6.2.1.26). Catalysed by o-succinylbenzoate---CoA ligase: 122592763.
(6) 2-Succinylbenzoyl-CoA => 1,4-Dihydroxy-2-naphthoyl-CoA. 2-Succinylbenzoyl-CoA <=> 1,4-Dihydroxy-2-naphthoyl-CoA + H2O (R07263, EC 4.1.3.36). Catalysed by naphthoate synthase: 122585157.
(7) 1,4-Dihydroxy-2-naphthoyl-CoA => 1,4-Dihydroxy-2-naphthoate. 1,4-Dihydroxy-2-naphthoyl-CoA + H2O <=> 1,4-Dihydroxy-2-naphthoate + CoA (R07262, EC 3.1.2.28). Catalysed by 1,4-dihydroxy-2-naphthoyl-CoA hydrolase: 122579364, 122579758, 122580007.
(8) 1,4-Dihydroxy-2-naphthoate => 2-Carboxy-1,4-naphthoquinone. Reaction R12254. No gene is listed for this step.
(9) 2-Carboxy-1,4-naphthoquinone + Phytyl diphosphate => 2-Phytyl-1,4-naphthoquinone. Phytyl diphosphate + 2-Carboxy-1,4-naphthoquinone <=> 2-Phytyl-1,4-naphthoquinone + Diphosphate + CO2 (R12255, EC 2.5.1.130). Catalysed by 2-carboxy-1,4-naphthoquinone phytyltransferase: 122597977.
(10) 2-Phytyl-1,4-naphthoquinone => Demethylphylloquinol. 2-Phytyl-1,4-naphthoquinone + NADPH + H+ <=> Demethylphylloquinol + NADP+ (R11061, EC 1.6.5.12). Catalysed by demethylphylloquinone reductase: 122581717.
(11) Demethylphylloquinol => Phylloquinol. Demethylphylloquinol + S-Adenosyl-L-methionine <=> Phylloquinol + S-Adenosyl-L-homocysteine (R04994, EC 2.1.1.329). Catalysed by demethylphylloquinol methyltransferase: 122609095.

## Reaction sequence 3
(1) GTP => 2,5-Diamino-6-(5-phospho-D-ribosylamino)pyrimidin-4(3H)-one. GTP + 4 H2O <=> Formate + 2,5-Diamino-6-(5-phospho-D-ribosylamino)pyrimidin-4(3H)-one + 2 Orthophosphate (R00425, EC 3.5.4.25). Catalysed by GTP cyclohydrolase II: 122598592; 3,4-dihydroxy 2-butanone 4-phosphate synthase / GTP cyclohydrolase II: 122582337, 122595084.
(2) 2,5-Diamino-6-(5-phospho-D-ribosylamino)pyrimidin-4(3H)-one => 5-Amino-6-(5'-phosphoribosylamino)uracil. 2,5-Diamino-6-(5-phospho-D-ribosylamino)pyrimidin-4(3H)-one + H2O <=> 5-Amino-6-(5'-phosphoribosylamino)uracil + Ammonia (R03459, EC 3.5.4.26). Catalysed by diaminohydroxyphosphoribosylaminopyrimidine deaminase / 5-amino-6-(5-phosphoribosylamino)uracil reductase: 122592313, 122595160.
(3) 5-Amino-6-(5'-phosphoribosylamino)uracil => 5-Amino-6-(5'-phospho-D-ribitylamino)uracil. 5-Amino-6-(5'-phospho-D-ribitylamino)uracil + NADP+ <=> 5-Amino-6-(5'-phosphoribosylamino)uracil + NADPH + H+ (R03458, EC 1.1.1.193). Catalysed by diaminohydroxyphosphoribosylaminopyrimidine deaminase / 5-amino-6-(5-phosphoribosylamino)uracil reductase: 122592313, 122595160.
(4) 5-Amino-6-(5'-phospho-D-ribitylamino)uracil => 5-Amino-6-(1-D-ribitylamino)uracil. 5-Amino-6-(5'-phospho-D-ribitylamino)uracil + H2O <=> 5-Amino-6-(1-D-ribitylamino)uracil + Orthophosphate (R07280, EC 3.1.3.104). Catalysed by FMN hydrolase / 5-amino-6-(5-phospho-D-ribitylamino)uracil phosphatase: 122586448; 5-amino-6-(5-phospho-D-ribitylamino)uracil phosphatase: 122580861.
(5) New starting compound: D-Ribulose 5-phosphate => L-3,4-Dihydroxybutan-2-one 4-phosphate. D-Ribulose 5-phosphate <=> L-3,4-Dihydroxybutan-2-one 4-phosphate + Formate (R07281, EC 4.1.99.12). Catalysed by 3,4-dihydroxy 2-butanone 4-phosphate synthase / GTP cyclohydrolase II: 122582337, 122595084.
(6) 5-Amino-6-(1-D-ribitylamino)uracil + L-3,4-Dihydroxybutan-2-one 4-phosphate => 6,7-Dimethyl-8-(D-ribityl)lumazine. 5-Amino-6-(1-D-ribitylamino)uracil + L-3,4-Dihydroxybutan-2-one 4-phosphate <=> 6,7-Dimethyl-8-(D-ribityl)lumazine + 2 H2O + Orthophosphate (R04457, EC 2.5.1.78). Catalysed by 6,7-dimethyl-8-ribityllumazine synthase: 122610610.
(7) 6,7-Dimethyl-8-(D-ribityl)lumazine => Riboflavin. 2 6,7-Dimethyl-8-(D-ribityl)lumazine <=> Riboflavin + 5-Amino-6-(1-D-ribitylamino)uracil (R00066, EC 2.5.1.9). Catalysed by riboflavin synthase: 122578756.
(8) Riboflavin => FMN. ATP + Riboflavin <=> ADP + FMN (R00549, EC 2.7.1.26). Catalysed by riboflavin kinase / FMN hydrolase: 122592831, 122601006, 122609833.
(9) FMN => FAD. ATP + FMN <=> Diphosphate + FAD (R00161, EC 2.7.7.2). Catalysed by FAD synthetase: 122600023.

## Reaction sequence 4
(1) D-Fructose 6-phosphate => D-Mannose 6-phosphate. D-Mannose 6-phosphate <=> D-Fructose 6-phosphate (R00772, EC 5.3.1.8). Catalysed by mannose-6-phosphate isomerase: 122578149, 122587307, 122601593.
(2) D-Mannose 6-phosphate <=> D-Mannose 1-phosphate (R01818, EC 5.4.2.8). Catalysed by phosphomannomutase: 122592358.
(3) D-Mannose 1-phosphate => GDP-mannose. GTP + D-Mannose 1-phosphate <=> Diphosphate + GDP-mannose (R00885, EC 2.7.7.13). Catalysed by mannose-1-phosphate guanylyltransferase: 122588453, 122588809, 122589047, 122603647.
(4) GDP-mannose <=> GDP-L-galactose (R00889, EC 5.1.3.18). Catalysed by GDP-D-mannose 3', 5'-epimerase: 122599549.
(5) GDP-L-galactose => beta-L-Galactose 1-phosphate. GDP-L-galactose + D-Mannose 1-phosphate <=> beta-L-Galactose 1-phosphate + GDP-mannose (R07678, EC 2.7.7.69). Catalysed by GDP-L-galactose phosphorylase: 122590672, 122611182.
(6) beta-L-Galactose 1-phosphate => L-Galactose. beta-L-Galactose 1-phosphate + H2O <=> L-Galactose + Orthophosphate (R07674, EC 3.1.3.93). Catalysed by inositol-phosphate phosphatase / L-galactose 1-phosphate phosphatase: 122582030, 122587288.
(7) L-Galactose => L-Galactono-1,4-lactone. L-Galactose + NAD+ <=> L-Galactono-1,4-lactone + NADH + H+ (R07675, EC 1.1.1.316). Catalysed by L-galactose dehydrogenase: 122600300.
(8) L-Galactono-1,4-lactone => Ascorbate. L-Galactono-1,4-lactone + 2 Ferricytochrome c <=> Ascorbate + 2 Ferrocytochrome c + 2 H+ (R00640, EC 1.3.2.3). Catalysed by L-galactono-1,4-lactone dehydrogenase: 122581438.

## Reaction sequence 5 (genes listed for only part of it)
(1) GTP => Formamidopyrimidine nucleoside triphosphate. GTP + H2O <=> Formamidopyrimidine nucleoside triphosphate (R00428, EC 3.5.4.16). Catalysed by GTP cyclohydrolase IA: 122582789.
(2) Formamidopyrimidine nucleoside triphosphate => 2,5-Diaminopyrimidine nucleoside triphosphate. Formamidopyrimidine nucleoside triphosphate + H2O <=> 2,5-Diaminopyrimidine nucleoside triphosphate + Formate (R05046, EC 3.5.4.16). Catalysed by GTP cyclohydrolase IA: 122582789.
(3) 2,5-Diaminopyrimidine nucleoside triphosphate <=> 2,5-Diamino-6-(5'-triphosphoryl-3',4'-trihydroxy-2'-oxopentyl)-amino-4-oxopyrimidine (R05048, EC 3.5.4.16). Catalysed by GTP cyclohydrolase IA: 122582789.
(4) 2,5-Diamino-6-(5'-triphosphoryl-3',4'-trihydroxy-2'-oxopentyl)-amino-4-oxopyrimidine => 7,8-Dihydroneopterin 3'-triphosphate. 7,8-Dihydroneopterin 3'-triphosphate + H2O <=> 2,5-Diamino-6-(5'-triphosphoryl-3',4'-trihydroxy-2'-oxopentyl)-amino-4-oxopyrimidine (R04639, EC 3.5.4.16). Catalysed by GTP cyclohydrolase IA: 122582789.
(5) 7,8-Dihydroneopterin 3'-triphosphate => Dihydroneopterin phosphate. Reaction R04638. No gene is listed for this step.
(6) Dihydroneopterin phosphate => 7,8-Dihydroneopterin. Reaction R04621. No gene is listed for this step.
  Alternative to steps 5-6: 7,8-Dihydroneopterin 3'-triphosphate => 7,8-Dihydroneopterin. 7,8-Dihydroneopterin 3'-triphosphate + 3 H2O <=> 7,8-Dihydroneopterin + 3 Orthophosphate (R04620, EC 3.1.3.1). Catalysed by alkaline phosphatase D: 122603820.
(7) 7,8-Dihydroneopterin => 6-(Hydroxymethyl)-7,8-dihydropterin. 7,8-Dihydroneopterin <=> Glycolaldehyde + 6-(Hydroxymethyl)-7,8-dihydropterin (R03504, EC 4.1.2.25). Catalysed by 7,8-dihydroneopterin aldolase/epimerase/oxygenase: 122588472, 122597282.
(8) 6-(Hydroxymethyl)-7,8-dihydropterin => 6-Hydroxymethyl-7,8-dihydropterin diphosphate. ATP + 6-(Hydroxymethyl)-7,8-dihydropterin <=> AMP + 6-Hydroxymethyl-7,8-dihydropterin diphosphate (R03503, EC 2.7.6.3). Catalysed by 2-amino-4-hydroxy-6-hydroxymethyldihydropteridine diphosphokinase / dihydropteroate synthase: 122611112.
(9) From the product of step 7: 6-(Hydroxymethyl)-7,8-dihydropterin => Dihydropteroate. 6-(Hydroxymethyl)-7,8-dihydropterin + 4-Aminobenzoate <=> Dihydropteroate + H2O (R03066, EC 2.5.1.15). Catalysed by 2-amino-4-hydroxy-6-hydroxymethyldihydropteridine diphosphokinase / dihydropteroate synthase: 122611112.
(10) From the product of step 8: 6-Hydroxymethyl-7,8-dihydropterin diphosphate => Dihydropteroate. 6-Hydroxymethyl-7,8-dihydropterin diphosphate + 4-Aminobenzoate <=> Diphosphate + Dihydropteroate (R03067, EC 2.5.1.15). Catalysed by 2-amino-4-hydroxy-6-hydroxymethyldihydropteridine diphosphokinase / dihydropteroate synthase: 122611112.
(11) Dihydropteroate => Dihydrofolate. ATP + Dihydropteroate + L-Glutamate <=> ADP + Orthophosphate + Dihydrofolate (R02237, EC 6.3.2.12, 6.3.2.17). Catalysed by folylpolyglutamate synthase: 122586453, 122604541, 122607686; dihydrofolate synthase: 122602959, 122610729.
(12) Dihydrofolate <=> Tetrahydrofolate. Tetrahydrofolate + NAD+ <=> Dihydrofolate + NADH + H+ (R00936, EC 1.5.1.3). Catalysed by dihydrofolate reductase / thymidylate synthase: 122595924, 122599620. Alternatively: Tetrahydrofolate + NADP+ <=> Dihydrofolate + NADPH + H+ (R00939, EC 1.5.1.3). Catalysed by dihydrofolate reductase / thymidylate synthase: 122595924, 122599620.

## Reaction sequence 6
(1) Phytyl diphosphate + Homogentisate => 2-Methyl-6-phytylquinol. Phytyl diphosphate + Homogentisate <=> 2-Methyl-6-phytylquinol + Diphosphate + CO2 (R07500, EC 2.5.1.115). Catalysed by homogentisate phytyltransferase / homogentisate geranylgeranyltransferase: 122595497, 122597626, 122597627, 122598875, 122608611.
(2) 2-Methyl-6-phytylquinol => 2,3-Dimethyl-5-phytylquinol. 2-Methyl-6-phytylquinol + S-Adenosyl-L-methionine <=> 2,3-Dimethyl-5-phytylquinol + S-Adenosyl-L-homocysteine (R07501, EC 2.1.1.295). Catalysed by MPBQ/MSBQ methyltransferase: 122581366, 122590943.
(3) 2,3-Dimethyl-5-phytylquinol <=> gamma-Tocopherol (R07502, EC 5.5.1.24). Catalysed by tocopherol cyclase: 122578737.
(4) gamma-Tocopherol => alpha-Tocopherol. S-Adenosyl-L-methionine + gamma-Tocopherol <=> S-Adenosyl-L-homocysteine + alpha-Tocopherol (R07236, EC 2.1.1.95). Catalysed by tocopherol O-methyltransferase: 122603529.
(5) From the product of step 1: 2-Methyl-6-phytylquinol <=> delta-Tocopherol (R07503, EC 5.5.1.24). Catalysed by tocopherol cyclase: 122578737.
(6) delta-Tocopherol => beta-Tocopherol. delta-Tocopherol + S-Adenosyl-L-methionine <=> beta-Tocopherol + S-Adenosyl-L-homocysteine (R07504, EC 2.1.1.95). Catalysed by tocopherol O-methyltransferase: 122603529.
(7) From the substrate of step 1: Geranylgeranyl diphosphate + Homogentisate => 6-Geranylgeranyl-2-methylbenzene-1,4-diol. Geranylgeranyl diphosphate + Homogentisate <=> Diphosphate + 6-Geranylgeranyl-2-methylbenzene-1,4-diol + CO2 (R10708, EC 2.5.1.116). Catalysed by homogentisate phytyltransferase / homogentisate geranylgeranyltransferase: 122595497, 122597626, 122597627, 122598875, 122608611.
(8) 6-Geranylgeranyl-2-methylbenzene-1,4-diol => 6-Geranylgeranyl-2,3-dimethylbenzene-1,4-diol. S-Adenosyl-L-methionine + 6-Geranylgeranyl-2-methylbenzene-1,4-diol <=> S-Adenosyl-L-homocysteine + 6-Geranylgeranyl-2,3-dimethylbenzene-1,4-diol (R10710, EC 2.1.1.295). Catalysed by MPBQ/MSBQ methyltransferase: 122581366, 122590943.
(9) 6-Geranylgeranyl-2,3-dimethylbenzene-1,4-diol => gamma-Tocotrienol. gamma-Tocotrienol <=> 6-Geranylgeranyl-2,3-dimethylbenzene-1,4-diol (R10624, EC 5.5.1.24). Catalysed by tocopherol cyclase: 122578737.
(10) gamma-Tocotrienol => alpha-Tocotrienol. S-Adenosyl-L-methionine + gamma-Tocotrienol <=> S-Adenosyl-L-homocysteine + alpha-Tocotrienol (R10491, EC 2.1.1.95). Catalysed by tocopherol O-methyltransferase: 122603529.
(11) From the product of step 7: 6-Geranylgeranyl-2-methylbenzene-1,4-diol => delta-Tocotrienol. delta-Tocotrienol <=> 6-Geranylgeranyl-2-methylbenzene-1,4-diol (R10623, EC 5.5.1.24). Catalysed by tocopherol cyclase: 122578737.
(12) delta-Tocotrienol => beta-Tocotrienol. S-Adenosyl-L-methionine + delta-Tocotrienol <=> S-Adenosyl-L-homocysteine + beta-Tocotrienol (R10492, EC 2.1.1.95). Catalysed by tocopherol O-methyltransferase: 122603529.

## Reaction sequence 7 (genes listed for only part of it)
(1) Glycine + NAD+ => ADP-5-ethyl-4-methylthiazole-2-carboxylate. NAD+ + Glycine + [Protein]-L-cysteine <=> ADP-5-ethyl-4-methylthiazole-2-carboxylate + Nicotinamide + [Protein]-dehydroalanine + 3 H2O (R10685, EC 2.4.2.60). Catalysed by cysteine-dependent adenosine diphosphate thiazole synthase: 122591292, 122611091.
(2) ADP-5-ethyl-4-methylthiazole-2-carboxylate => 2-(2-Carboxy-4-methylthiazol-5-yl)ethyl phosphate. Reaction R10711. No gene is listed for this step.
(3) New starting compound: Aminoimidazole ribotide => 4-Amino-2-methyl-5-(phosphooxymethyl)pyrimidine. Aminoimidazole ribotide + S-Adenosyl-L-methionine <=> 4-Amino-2-methyl-5-(phosphooxymethyl)pyrimidine + 5'-Deoxyadenosine + L-Methionine + Formate + CO (R03472, EC 4.1.99.17). Catalysed by phosphomethylpyrimidine synthase: 122581987.
(4) 4-Amino-2-methyl-5-(phosphooxymethyl)pyrimidine => 4-Amino-5-hydroxymethyl-2-methylpyrimidine diphosphate. ATP + 4-Amino-2-methyl-5-(phosphooxymethyl)pyrimidine <=> ADP + 4-Amino-5-hydroxymethyl-2-methylpyrimidine diphosphate (R04509, EC 2.7.4.7). Catalysed by hydroxymethylpyrimidine kinase / phosphomethylpyrimidine kinase / thiamine-phosphate diphosphorylase: 122591198.
(5) 4-Amino-5-hydroxymethyl-2-methylpyrimidine diphosphate + 2-(2-Carboxy-4-methylthiazol-5-yl)ethyl phosphate => Thiamin monophosphate. 4-Amino-5-hydroxymethyl-2-methylpyrimidine diphosphate + 2-(2-Carboxy-4-methylthiazol-5-yl)ethyl phosphate <=> Thiamin monophosphate + Diphosphate + CO2 (R10712, EC 2.5.1.3). Catalysed by hydroxymethylpyrimidine kinase / phosphomethylpyrimidine kinase / thiamine-phosphate diphosphorylase: 122591198.
(6) Thiamin monophosphate => Thiamine. Thiamin monophosphate + H2O <=> Thiamine + Orthophosphate (R02135, EC 3.1.3.100). Catalysed by thiamine phosphate phosphatase / amino-HMP aminohydrolase: 122582608, 122603716.
(7) Thiamine => Thiamin diphosphate. ATP + Thiamine <=> AMP + Thiamin diphosphate (R00619, EC 2.7.6.2). Catalysed by thiamine pyrophosphokinase: 122607713.

## Reaction sequence 8
(1) UMP <=> UDP. ATP + UMP <=> ADP + UDP (R00158, EC 2.7.4.14, 2.7.4.22). Catalysed by uridylate kinase: 122587496; UMP-CMP kinase: 122581391, 122595834, 122603128.
(2) UDP <=> UTP. ATP + UDP <=> ADP + UTP (R00156, EC 2.7.4.6). Catalysed by nucleoside-diphosphate kinase: 122589336, 122599442, 122610366.
(3) UTP => CTP. ATP + UTP + Ammonia <=> ADP + Orthophosphate + CTP (R00571, EC 6.3.4.2). Catalysed by CTP synthase: 122578171, 122581130, 122603447. Alternatively: ATP + UTP + L-Glutamine + H2O <=> ADP + Orthophosphate + CTP + L-Glutamate (R00573, EC 6.3.4.2). Catalysed by CTP synthase: 122578171, 122581130, 122603447.
(4) CTP <=> CDP. ATP + CDP <=> ADP + CTP (R00570, EC 2.7.4.6). Catalysed by nucleoside-diphosphate kinase: 122589336, 122599442, 122610366.

## Reaction sequence 9
(1) L-Aspartate => Iminoaspartate. L-Aspartate + Oxygen <=> Iminoaspartate + Hydrogen peroxide (R00481, EC 1.4.3.16). Catalysed by L-aspartate oxidase: 122579441.
(2) Iminoaspartate => Quinolinate. Quinolinate + 2 H2O + Orthophosphate <=> Iminoaspartate + Glycerone phosphate (R04292, EC 2.5.1.72). Catalysed by quinolinate synthase: 122588537.
(3) Quinolinate => Nicotinate D-ribonucleotide. Nicotinate D-ribonucleotide + Diphosphate + CO2 <=> Quinolinate + 5-Phospho-alpha-D-ribose 1-diphosphate (R03348, EC 2.4.2.19). Catalysed by nicotinate-nucleotide pyrophosphorylase (carboxylating): 122611121.
(4) Nicotinate D-ribonucleotide => Deamino-NAD+. ATP + Nicotinate D-ribonucleotide <=> Diphosphate + Deamino-NAD+ (R03005, EC 2.7.7.1, 2.7.7.18). Catalysed by nicotinamide mononucleotide adenylyltransferase: 122597540, 122598440, 122599267.
(5) Deamino-NAD+ => NAD+. ATP + Deamino-NAD+ + L-Glutamine + H2O <=> AMP + Diphosphate + NAD+ + L-Glutamate (R00257, EC 6.3.5.1). Catalysed by NAD+ synthase (glutamine-hydrolysing): 122600438.

## Reaction sequence 10
(1) Pantothenate => D-4'-Phosphopantothenate. ATP + Pantothenate <=> ADP + D-4'-Phosphopantothenate (R03018, EC 2.7.1.33). Catalysed by type II pantothenate kinase: 122585766.
(2) D-4'-Phosphopantothenate => (R)-4'-Phosphopantothenoyl-L-cysteine. ATP + D-4'-Phosphopantothenate + L-Cysteine <=> AMP + Diphosphate + (R)-4'-Phosphopantothenoyl-L-cysteine (R04230, EC 6.3.2.51). Catalysed by phosphopantothenate---cysteine ligase (ATP): 122578790.
(3) (R)-4'-Phosphopantothenoyl-L-cysteine => Pantetheine 4'-phosphate. (R)-4'-Phosphopantothenoyl-L-cysteine <=> Pantetheine 4'-phosphate + CO2 (R03269, EC 4.1.1.36). Catalysed by phosphopantothenoylcysteine decarboxylase: 122579398, 122607809.
(4) Pantetheine 4'-phosphate => Dephospho-CoA. ATP + Pantetheine 4'-phosphate <=> Diphosphate + Dephospho-CoA (R03035, EC 2.7.7.3). Catalysed by pantetheine-phosphate adenylyltransferase: 122588530, 122605927.
(5) Dephospho-CoA => CoA. ATP + Dephospho-CoA <=> ADP + CoA (R00130, EC 2.7.1.24). Catalysed by dephospho-CoA kinase: 122593265.

## Reaction sequence 11
(1) Pimeloyl-[acyl-carrier protein] => 8-Amino-7-oxononanoate. Pimeloyl-[acyl-carrier protein] + L-Alanine <=> 8-Amino-7-oxononanoate + Acyl-carrier protein + CO2 (R10124, EC 2.3.1.47). Catalysed by 8-amino-7-oxononanoate synthase: 122589163.
(2) New starting compound: Pimeloyl-CoA => 8-Amino-7-oxononanoate. Pimeloyl-CoA + L-Alanine <=> 8-Amino-7-oxononanoate + CoA + CO2 (R03210, EC 2.3.1.47). Catalysed by 8-amino-7-oxononanoate synthase: 122589163.
(3) 8-Amino-7-oxononanoate => 7,8-Diaminononanoate. S-Adenosyl-L-methionine + 8-Amino-7-oxononanoate <=> S-Adenosyl-4-methylthio-2-oxobutanoate + 7,8-Diaminononanoate (R03231, EC 2.6.1.62). Catalysed by bifunctional dethiobiotin synthetase / spermidine---8-amino-7-oxononanoate transaminase: 122601947.
(4) 7,8-Diaminononanoate => Dethiobiotin. ATP + 7,8-Diaminononanoate + CO2 <=> ADP + Orthophosphate + Dethiobiotin (R03182, EC 6.3.3.3). Catalysed by bifunctional dethiobiotin synthetase / spermidine---8-amino-7-oxononanoate transaminase: 122601947.
(5) Dethiobiotin => Biotin. Dethiobiotin + Sulfur donor + 2 S-Adenosyl-L-methionine + 2 e- + 2 H+ <=> Biotin + 2 L-Methionine + 2 5'-Deoxyadenosine (R01078, EC 2.8.1.6). Catalysed by biotin synthase: 122603342.

## Reaction sequence 12
(1) GTP => (8S)-3',8-Cyclo-7,8-dihydroguanosine 5'-triphosphate. GTP + S-Adenosyl-L-methionine + Reduced acceptor <=> (8S)-3',8-Cyclo-7,8-dihydroguanosine 5'-triphosphate + 5'-Deoxyadenosine + L-Methionine + Acceptor (R09394, EC 4.1.99.22). Catalysed by GTP 3',8-cyclase: 122595917.
(2) (8S)-3',8-Cyclo-7,8-dihydroguanosine 5'-triphosphate => Precursor Z. (8S)-3',8-Cyclo-7,8-dihydroguanosine 5'-triphosphate + H2O <=> Precursor Z + Diphosphate (R11372, EC 4.6.1.17). Catalysed by cyclic pyranopterin monophosphate synthase: 122593953.
(3) Precursor Z => Molybdopterin. Precursor Z + 2 Thiocarboxy-[sulfur-carrier protein] <=> Molybdopterin + 2 Sulfur-carrier protein (R09395, EC 2.8.1.12). Catalysed by molybdopterin synthase catalytic subunit: 122596453.
(4) Molybdopterin => Adenylated molybdopterin. ATP + Molybdopterin <=> Diphosphate + Adenylated molybdopterin (R09726, EC 2.7.7.75). Catalysed by gephyrin: 122607474.
(5) Adenylated molybdopterin => Molybdoenzyme molybdenum cofactor. Adenylated molybdopterin + Molybdate <=> Molybdoenzyme molybdenum cofactor + AMP + H2O (R09735, EC 2.10.1.1). Catalysed by gephyrin: 122607474.

## Reaction sequence 13
(1) IMP => N6-(1,2-Dicarboxyethyl)-AMP. GTP + IMP + L-Aspartate <=> GDP + Orthophosphate + N6-(1,2-Dicarboxyethyl)-AMP (R01135, EC 6.3.4.4). Catalysed by adenylosuccinate synthase: 122592416, 122607410.
(2) N6-(1,2-Dicarboxyethyl)-AMP => AMP. N6-(1,2-Dicarboxyethyl)-AMP <=> Fumarate + AMP (R01083, EC 4.3.2.2). Catalysed by adenylosuccinate lyase: 122589976, 122603275.
(3) AMP => ADP. ATP + AMP <=> 2 ADP (R00127, EC 2.7.4.3). Catalysed by adenylate kinase: 122578550, 122579783, 122588646, 122589646, 122595908, 122605115, 122606888; adenylate kinase: 122580310.
(4) ADP => ATP. ATP + NDP <=> ADP + Nucleoside triphosphate (R00331, EC 2.7.4.6). Catalysed by nucleoside-diphosphate kinase: 122589336, 122599442, 122610366.

The pathway described above: Biosynthesis of cofactors - Erigeron canadensis (horseweed)
KEGG pathway ecad01240
Class: Pathway map
